A KEGG organism pathway
Organism: Bordetella pertussis B1917 (Prokaryotes > Bacteria > Betaproteobacteria > Bordetella)
Genes are placed on KEGG's reference pathway by orthology. The organism may not use every step.

## Reaction sequence 1
Step 1: ADP => dADP. dADP + Thioredoxin disulfide + H2O <=> Thioredoxin + ADP (R02017, EC 1.17.4.1). Catalysed by ribonucleoside-diphosphate reductase alpha chain: nrdA (B1917_0851); ribonucleoside-diphosphate reductase beta chain: nrdB (B1917_0850).
Step 2: dADP <=> dATP. ATP + dADP <=> ADP + dATP (R01137, EC 2.7.4.6). Catalysed by nucleoside-diphosphate kinase: ndk (B1917_1985).
Step 3: New starting compound: GDP => dGDP. dGDP + Thioredoxin disulfide + H2O <=> GDP + Thioredoxin (R02019, EC 1.17.4.1). Catalysed by ribonucleoside-diphosphate reductase alpha chain: nrdA; ribonucleoside-diphosphate reductase beta chain: nrdB.
Step 4: dGDP <=> dGTP. ATP + dGDP <=> ADP + dGTP (R01857, EC 2.7.4.6). Catalysed by nucleoside-diphosphate kinase: ndk.
Step 5: New starting compound: CDP => dCDP. dCDP + Thioredoxin disulfide + H2O <=> Thioredoxin + CDP (R02024, EC 1.17.4.1). Catalysed by ribonucleoside-diphosphate reductase alpha chain: nrdA; ribonucleoside-diphosphate reductase beta chain: nrdB.
Step 6: dCDP <=> dCTP. ATP + dCDP <=> ADP + dCTP (R02326, EC 2.7.4.6). Catalysed by nucleoside-diphosphate kinase: ndk.
Step 7: New starting compound: UDP <=> dUDP. dUDP + Thioredoxin disulfide + H2O <=> Thioredoxin + UDP (R02018, EC 1.17.4.1). Catalysed by ribonucleoside-diphosphate reductase alpha chain: nrdA; ribonucleoside-diphosphate reductase beta chain: nrdB.
Step 8: dUDP <=> dUTP. ATP + dUDP <=> ADP + dUTP (R02331, EC 2.7.4.6). Catalysed by nucleoside-diphosphate kinase: ndk.

## Reaction sequence 2
Step 1: UDP <=> dUDP. Reaction R02018 (nrdA, nrdB), as in step 7 of reaction sequence 1.
Step 2: dUDP <=> dUTP. Reaction R02331 (ndk), as in step 8 of reaction sequence 1.
Step 3: dUTP => dUMP. dUTP + H2O <=> dUMP + Diphosphate (R02100, EC 3.6.1.23). Catalysed by dUTP diphosphatase: dut (B1917_1276).
Step 4: dUMP => dTMP. dUMP + 5,10-Methylenetetrahydrofolate <=> Dihydrofolate + dTMP (R02101, EC 2.1.1.45). Catalysed by thymidylate synthase: thyA (B1917_0668).
Step 5: dTMP => dTDP. ATP + dTMP <=> ADP + dTDP (R02094, EC 2.7.4.9). Catalysed by dTMP kinase: tmk (B1917_1642).
Step 6: dTDP <=> dTTP. ATP + dTDP <=> ADP + dTTP (R02093, EC 2.7.4.6). Catalysed by nucleoside-diphosphate kinase: ndk.

## Reaction sequence 3
Step 1: IMP => Xanthosine 5'-phosphate. IMP + NAD+ + H2O <=> Xanthosine 5'-phosphate + NADH + H+ (R01130, EC 1.1.1.205). Catalysed by IMP dehydrogenase: guaB (B1917_1227).
Step 2: Xanthosine 5'-phosphate => GMP. ATP + Xanthosine 5'-phosphate + Ammonia <=> AMP + Diphosphate + GMP (R01230, EC 6.3.5.2). Catalysed by GMP synthase (glutamine-hydrolysing): guaA (B1917_1228), B1917_2421. Alternatively: ATP + Xanthosine 5'-phosphate + L-Glutamine + H2O <=> AMP + Diphosphate + GMP + L-Glutamate (R01231, EC 6.3.5.2). Catalysed by GMP synthase (glutamine-hydrolysing): guaA, B1917_2421.
Step 3: GMP <=> GDP. ATP + GMP <=> ADP + GDP (R00332, EC 2.7.4.8). Catalysed by guanylate kinase: gmk (B1917_1501).
Step 4: GDP <=> GTP. ATP + GDP <=> ADP + GTP (R00330, EC 2.7.4.6). Catalysed by nucleoside-diphosphate kinase: ndk.

## Reaction sequence 4
Step 1: UMP <=> UDP. ATP + UMP <=> ADP + UDP (R00158, EC 2.7.4.22). Catalysed by uridylate kinase: pyrH (B1917_2437).
Step 2: UDP <=> UTP. ATP + UDP <=> ADP + UTP (R00156, EC 2.7.4.6). Catalysed by nucleoside-diphosphate kinase: ndk.
Step 3: UTP => CTP. ATP + UTP + Ammonia <=> ADP + Orthophosphate + CTP (R00571, EC 6.3.4.2). Catalysed by CTP synthase: pyrG (B1917_2300). Alternatively: ATP + UTP + L-Glutamine + H2O <=> ADP + Orthophosphate + CTP + L-Glutamate (R00573, EC 6.3.4.2). Catalysed by CTP synthase: pyrG.
Step 4: CTP <=> CDP. ATP + CDP <=> ADP + CTP (R00570, EC 2.7.4.6). Catalysed by nucleoside-diphosphate kinase: ndk.

## Reaction sequence 5
Step 1: IMP => N6-(1,2-Dicarboxyethyl)-AMP. GTP + IMP + L-Aspartate <=> GDP + Orthophosphate + N6-(1,2-Dicarboxyethyl)-AMP (R01135, EC 6.3.4.4). Catalysed by adenylosuccinate synthase: purA (B1917_1971).
Step 2: N6-(1,2-Dicarboxyethyl)-AMP => AMP. N6-(1,2-Dicarboxyethyl)-AMP <=> Fumarate + AMP (R01083, EC 4.3.2.2). Catalysed by adenylosuccinate lyase: purB (B1917_0943).
Step 3: AMP <=> ADP. ATP + AMP <=> 2 ADP (R00127, EC 2.7.4.3). Catalysed by adenylate kinase: adk (B1917_1083).
Step 4: ADP <=> ATP. ATP + NDP <=> ADP + Nucleoside triphosphate (R00331, EC 2.7.4.6). Catalysed by nucleoside-diphosphate kinase: ndk.

## Reaction sequence 6 (genes listed for only part of it)
Step 1: AMP => IMP. Reaction R00181. No gene is listed for this step.
Step 2: IMP => Inosine. IMP + H2O <=> Inosine + Orthophosphate (R01126, EC 3.1.3.5). Catalysed by 5'-nucleotidase: B1917_0297; 5'/3'-nucleotidase: surE (B1917_2116).
Step 3: From the substrate of step 1: AMP => Adenosine. AMP + H2O <=> Adenosine + Orthophosphate (R00183, EC 3.1.3.5). Catalysed by 5'-nucleotidase: B1917_0297; 5'/3'-nucleotidase: surE.
Step 4: Adenosine => Inosine. Adenosine + H2O <=> Inosine + Ammonia (R01560, EC 3.5.4.4). Catalysed by purine-nucleoside/S-methyl-5'-thioadenosine phosphorylase / adenosine deaminase: B1917_2706.
Step 5: Inosine <=> Hypoxanthine. Inosine + Orthophosphate <=> Hypoxanthine + alpha-D-Ribose 1-phosphate (R01863, EC 2.4.2.1). Catalysed by purine-nucleoside/S-methyl-5'-thioadenosine phosphorylase / adenosine deaminase: B1917_2706.
Step 6: Hypoxanthine => Xanthine. Reaction R01768 or R01769. No gene is listed for this step.
Step 7: Xanthine => Urate. Reaction R02103 or R02107. No gene is listed for this step.

## Reaction sequence 7 (genes listed for only part of it)
Step 1: GMP => Guanosine. GMP + H2O <=> Guanosine + Orthophosphate (R01227, EC 3.1.3.5). Catalysed by 5'-nucleotidase: B1917_0297; 5'/3'-nucleotidase: surE.
Step 2: Guanosine <=> Guanine. Guanosine + Orthophosphate <=> Guanine + alpha-D-Ribose 1-phosphate (R02147, EC 2.4.2.1). Catalysed by purine-nucleoside/S-methyl-5'-thioadenosine phosphorylase / adenosine deaminase: B1917_2706.
Step 3: Guanine => Xanthine. Reaction R01676. No gene is listed for this step.
Step 4: Xanthine => Urate. Reaction R02103 or R02107. No gene is listed for this step.

## Further reactions
  AMP => Adenine. AMP + H2O <=> Adenine + D-Ribose 5-phosphate (R00182, EC 3.2.2.4). Catalysed by AMP nucleosidase: amn (B1917_1506).
  Adenine <=> AMP. AMP + Diphosphate <=> Adenine + 5-Phospho-alpha-D-ribose 1-diphosphate (R00190, EC 2.4.2.7). Catalysed by adenine phosphoribosyltransferase: apt (B1917_0268).
  dGTP => Deoxyguanosine. dGTP + H2O <=> Deoxyguanosine + Triphosphate (R01856, EC 3.1.5.1). Catalysed by dGTPase: B1917_3669.
  dGMP => Deoxyguanosine. dGMP + H2O <=> Deoxyguanosine + Orthophosphate (R01968, EC 3.1.3.5). Catalysed by 5'-nucleotidase: B1917_0297; 5'/3'-nucleotidase: surE.
  dGMP <=> dGDP. ATP + dGMP <=> ADP + dGDP (R02090, EC 2.7.4.8). Catalysed by guanylate kinase: gmk.
  Uracil => UMP. UMP + Diphosphate <=> Uracil + 5-Phospho-alpha-D-ribose 1-diphosphate (R00966, EC 2.4.2.9). Catalysed by uracil phosphoribosyltransferase: upp (B1917_2795).
  UMP => Uridine. UMP + H2O <=> Uridine + Orthophosphate (R00963, EC 3.1.3.5). Catalysed by 5'-nucleotidase: B1917_0297; 5'/3'-nucleotidase: surE.
  CMP => Cytidine. CMP + H2O <=> Cytidine + Orthophosphate (R00511, EC 3.1.3.5). Catalysed by 5'-nucleotidase: B1917_0297; 5'/3'-nucleotidase: surE.
  CMP <=> CDP. ATP + CMP <=> ADP + CDP (R00512, EC 2.7.4.25). Catalysed by CMP/dCMP kinase: cmk (B1917_2898).
  dUMP => dUDP. ATP + dUMP <=> ADP + dUDP (R02098, EC 2.7.4.9). Catalysed by dTMP kinase: tmk.
  dUMP => Deoxyuridine. dUMP + H2O <=> Deoxyuridine + Orthophosphate (R02102, EC 3.1.3.5). Catalysed by 5'-nucleotidase: B1917_0297; 5'/3'-nucleotidase: surE.
  dCMP => Deoxycytidine. dCMP + H2O <=> Deoxycytidine + Orthophosphate (R01664, EC 3.1.3.5). Catalysed by 5'-nucleotidase: B1917_0297; 5'/3'-nucleotidase: surE.
  dCMP <=> dCDP. ATP + dCMP <=> ADP + dCDP (R01665, EC 2.7.4.25). Catalysed by CMP/dCMP kinase: cmk.
  dCTP => dUTP. dCTP + H2O <=> dUTP + Ammonia (R02325, EC 3.5.4.13). Catalysed by dCTP deaminase: dcd (B1917_0189).
  dTMP => Thymidine. dTMP + H2O <=> Thymidine + Orthophosphate (R01569, EC 3.1.3.5). Catalysed by 5'-nucleotidase: B1917_0297; 5'/3'-nucleotidase: surE.
  dTTP => dTMP. dTTP + H2O <=> dTMP + Diphosphate (R11323, EC 3.6.1.-). Catalysed by nucleoside triphosphate pyrophosphatase: maf (B1917_2222).
  Adenosine <=> AMP. ATP + Adenosine <=> ADP + AMP (R00185, EC 2.7.1.20). Catalysed by adenosine kinase: B1917_0841.
  Adenosine <=> Adenine. Adenosine + Orthophosphate <=> Adenine + alpha-D-Ribose 1-phosphate (R01561, EC 2.4.2.1). Catalysed by purine-nucleoside/S-methyl-5'-thioadenosine phosphorylase / adenosine deaminase: B1917_2706.
  Xanthosine 5'-phosphate => Xanthosine. Xanthosine 5'-phosphate + H2O <=> Xanthosine + Orthophosphate (R02719, EC 3.1.3.5). Catalysed by 5'-nucleotidase: B1917_0297; 5'/3'-nucleotidase: surE.
  UTP => UMP. UTP + H2O <=> UMP + Diphosphate (R00662, EC 3.6.1.-). Catalysed by nucleoside triphosphate pyrophosphatase: maf.
  CTP => CMP. CTP + H2O <=> CMP + Diphosphate (R00515, EC 3.6.1.-). Catalysed by nucleoside triphosphate pyrophosphatase: maf.
  XTP => Xanthosine 5'-phosphate. XTP + H2O <=> Xanthosine 5'-phosphate + Diphosphate (R02720, EC 3.6.1.66). Catalysed by XTP/dITP diphosphohydrolase: B1917_1516.
  dIDP <=> dITP. ATP + dIDP <=> ADP + dITP (R03530, EC 2.7.4.6). Catalysed by nucleoside-diphosphate kinase: ndk.
  dITP => 2'-Deoxyinosine 5'-phosphate. dITP + H2O <=> 2'-Deoxyinosine 5'-phosphate + Diphosphate (R03531, EC 3.6.1.66). Catalysed by XTP/dITP diphosphohydrolase: B1917_1516.
  2'-Deoxyinosine 5'-phosphate => Deoxyinosine. 2'-Deoxyinosine 5'-phosphate + H2O <=> Deoxyinosine + Orthophosphate (R12958, EC 3.1.3.5). Catalysed by 5'-nucleotidase: B1917_0297; 5'/3'-nucleotidase: surE.
  IDP <=> ITP. ATP + IDP <=> ADP + ITP (R00722, EC 2.7.4.6). Catalysed by nucleoside-diphosphate kinase: ndk.
  dAMP <=> dADP. ATP + dAMP <=> ADP + dADP (R01547, EC 2.7.4.3). Catalysed by adenylate kinase: adk.
  dAMP => Deoxyadenosine. dAMP + H2O <=> Deoxyadenosine + Orthophosphate (R02088, EC 3.1.3.5). Catalysed by 5'-nucleotidase: B1917_0297; 5'/3'-nucleotidase: surE.

The pathway described above: Nucleotide metabolism - Bordetella pertussis B1917
KEGG pathway bpet01232
Class: Pathway map

## Modules complete in this genome
  Adenine ribonucleotide biosynthesis, IMP => ADP,ATP (M00049)
  Guanine ribonucleotide biosynthesis, IMP => GDP,GTP (M00050)
  Pyrimidine ribonucleotide biosynthesis, UMP => UDP/UTP,CDP/CTP (M00052)
  Deoxyribonucleotide biosynthesis, ADP/GDP/CDP/UDP => dATP/dGTP/dCTP/dUTP (M00053)
  Pyrimidine deoxyribonucleotide biosynthesis, UDP => dTTP (M00938)
